MegaModel for ASV00002 from 166 GCFs (ModelSEED/ProjectNotebooks): Glyoxylate and dicarboxylate metabolism
Organism: an organism or community that the file does not name
3 reactions and 4 genes.
The model file names no subsystems; reactions are grouped by the subsystem or pathway that their identifiers have in BiGG, VMH, KEGG or MetaCyc, so a group may be only a fragment of its pathway.

- 4-hydroxy-2-oxoglutarate(2-) <=> glyoxylate + Pyruvate in the cytosol. 2-dehydro-3-deoxy-phosphogluconate aldolase (EC 4.1.2.14), encoded by (EFSG_RS12875 and EFSG_RS12875) or EFSG_RS12875.
- 2-Hydroxy-3-oxopropanoate + H+ + NADH => D-glycerate + NAD+ in the cytosol. tartronate semialdehyde reductase irreversible, encoded by EFSG_RS16465 or EFSG_RS09415 or WP_002308995.1 or EFSG_RS09415 or EFSG_RS16465 or WP_002308995.1.
- 2-Hydroxy-3-oxopropanoate + H+ + NADPH <=> D-glycerate + NADP+ in the cytosol. tartronate semialdehyde reductase, NADP (EC 1.1.1.60), encoded by WP_002308995.1 or EFSG_RS16465 or EFSG_RS09415 or EFSG_RS16465 or EFSG_RS09415 or WP_002308995.1.

Genes: EFSG_RS12875, EFSG_RS16465, EFSG_RS09415, WP_002308995.1